One subsystem of 1496.5988.PATRIC.KEGGprot.bhi (csbl/cdifficile_diet_interactions), a genome-scale metabolic model of an organism or community that the file does not name: 9 reactions and 26 genes.
The model file names no subsystems; reactions are grouped by the subsystem or pathway that their identifiers have in BiGG, VMH, KEGG or MetaCyc, so a group may be only a fragment of its pathway.
The model names genes by KEGG entries, such as pdu:PDUR_27595. These are probably homologs, not this organism's own genes.

- (R)-S-Lactoylglutathione ⇌ GSH + 2-Oxopropanal in the cytosol. (R)-S-Lactoylglutathione methylglyoxal-lyase (isomerizing) (EC 4.4.1.5), encoded by pdu:PDUR_27595 or cdf:CD630_11340 or pdc:CDIF630_03933 or blon:BLIJ_0295 or efc:EFAU004_01644.
- H2O + (R)-S-Lactoylglutathione ⇌ D-Lactate + GSH + H+ in the cytosol. Glyoxalase Ii (EC 3.1.2.6), encoded by cno:NT01CX_1846 or roc:HF520_14930 or ckl:CKL_3322 or cck:Ccar_10345 or paej:H70737_11670 or aaq:AOC05_04190 or mett:CIT01_07950 or asul:DFR86_10350 or haxi:HAALTHF_35130n or hals:D7D81_11320 or cdf:CD630_27420.
- NAD + D-Lactate ⇌ NADH + Pyruvate + H+ in the cytosol. D-Lactate Dehydrogenase (EC 1.1.1.28), encoded by cdf:CD630_03940.
- CoA + Pyruvate ⇌ Formate + Acetyl-CoA in the cytosol. Pyruvate Formate Lyase (EC 2.3.1.54), encoded by cazo:G3A45_10220 or pca:Pcar_1397 or ctae:BGI42_07810 or cdf:CD630_07590.
- H2O + ATP + Pyruvate → Phosphate + AMP + Phosphoenolpyruvate + 3 H+ in the cytosol. ATP:pyruvate, water phosphotransferase (EC 2.7.9.2), encoded by bsu:BSU35190.
- NTP + Pyruvate ⇌ NDP + Phosphoenolpyruvate + H+ in the cytosol. NTP:pyruvate O2-phosphotransferase (EC 2.7.1.40), encoded by cdc:CD196_3170.
- ATP + Phosphate + Pyruvate → PPi + AMP + Phosphoenolpyruvate + 2 H+ in the cytosol. Ppdk (EC 2.7.9.1), encoded by cdc:CD196_2254.
- NAD + L-Malate ⇌ NADH + CO2 + Pyruvate in the cytosol. 'malic' enzyme (EC 1.1.1.38, 1.1.1.39), encoded by pdc:CDIF630_01141.
- L-Lactate ⇌ D-Lactate in the cytosol. Lactate Racemase (EC 5.1.2.1), encoded by cdf:CD630_11700.

Subsystem: Pyruvate metabolism